Ubiquinone and other terpenoid-quinone biosynthesis in an organism or community that the file does not name
Subsystem of Mergem of new_model translated to metanetx (mergem v1.1.0) (natJimenez/eukaryo_methods), a genome-scale metabolic model of an organism or community that the file does not name. It holds 21 reactions and 25 genes.
The model file names no subsystems; reactions are grouped by the subsystem or pathway that their identifiers have in BiGG, VMH, KEGG or MetaCyc, so a group may be only a fragment of its pathway.

reaction | equation | compartment | EC | gene rule | PMID
- | 2-Octaprenyl-3-Methyl-5-Hydroxy-6-Methoxy-1,4-Benzoquinone + S-Adenosyl-L-Methionine <=> Ubiquinone-8 + S-Adenosyl-Homocysteine + 3 H+ | cytosol | - | fer:FNB15_11380 or kfl:Kfla_2724 | -
S-Adenosyl-L-Methionine:3-(All-Trans-Octaprenyl)Benzene-1,2-Diol 2-O-Methyltransferase | 2-Octaprenyl-6-Hydroxyphenol + S-Adenosyl-L-Methionine <=> 2-Octaprenyl-6-Methoxyphenol + S-Adenosyl-Homocysteine + H+ | cytosol | - | fer:FNB15_11380 or kfl:Kfla_2724 | -
S-Adenosyl-L-Methionine:3-Polyprenylcatechol 1-O-Methyltransferase; | 3-Polyprenylcatechol + S-Adenosyl-L-Methionine <=> 2-Polyprenyl-6-Methoxyphenol + S-Adenosyl-Homocysteine + H+ | cytosol | - | fer:FNB15_11380 or kfl:Kfla_2724 | -
R08781 | 2-Polyprenyl-3-Methyl-5-Hydroxy-6-Methoxy-1,4-Benzoquinone + S-Adenosyl-L-Methionine <=> S-Adenosyl-Homocysteine + Q | cytosol | - | fer:FNB15_11380 or kfl:Kfla_2724 | -
R08774 | 2-Polyprenyl-6-Methoxy-1,4-Benzoquinone + S-Adenosyl-L-Methionine <=> 2-Polyprenyl-3-Methyl-6-Methoxy-1,4-Benzoquinone + S-Adenosyl-Homocysteine + H+ | cytosol | - | mmm:W7S_14230 or mid:MIP_04153 or pak:HMPREF0675_4999 or lls:lilo_1648 or mma:MM_2308 or mba:Mbar_A0008 or ecog:FIV45_18335 | -
S-Adenosyl-L-Methione:Demethylmenaquinone Methyltransferase | S-Adenosyl-L-Methionine + 2Dmmq7 <=> Mql7 + S-Adenosyl-Homocysteine + H+ | cytosol | - | mmm:W7S_14230 or mid:MIP_04153 or pak:HMPREF0675_4999 or lls:lilo_1648 or mma:MM_2308 or mba:Mbar_A0008 or ecog:FIV45_18335 | -
S-Adenosyl-L-Methione:Demethylmenaquinol Methyltransferase | Demethylmenaquinol + S-Adenosyl-L-Methionine <=> Menaquinol + S-Adenosyl-Homocysteine + H+ | cytosol | - | mmm:W7S_14230 or mid:MIP_04153 or pak:HMPREF0675_4999 or lls:lilo_1648 or mma:MM_2308 or mba:Mbar_A0008 or ecog:FIV45_18335 | -
Nadh:Menaquinone Oxidoreductase | Nadh + H+ + Mql7 <=> Nad + Menaquinol | cytosol | - | mop:Mesop_2797 or ahg:AHOG_20720 or sfh:SFHH103_02528 or dat:HRM2_16600 or bui:AX768_26185 | -
Peptidyl-Glutamate 4-Carboxylase (Menaquinone-Epoxidizing) | 2,3-Epoxymenaquinone + Gla Protein + H2O + H+ <=> Gla Protein Precursor + O2 + Co2 + Menaquinol | cytosol | - | bvo:Pan97_29110 | -
Peptidyl-Glutamate 4-Carboxylase (2-Methyl-3-Phytyl-1,4-Naphthoquinone-Epoxidizing) | Vitamin K1 Oxide + H2O + H+ + Gla Protein <=> O2 + Co2 + Phytonadiol + Gla Protein Precursor | cytosol | - | bvo:Pan97_29110 | -
Nadh:Phylloquinone Oxidoreductase | Vitamin K1 + Ah2 <=> Phytonadiol + A | cytosol | - | mop:Mesop_2797 or ahg:AHOG_20720 or sfh:SFHH103_02528 or dat:HRM2_16600 or bui:AX768_26185 | -
R08775 | Nadph + O2 + 2-Polyprenyl-3-Methyl-6-Methoxy-1,4-Benzoquinone <=> 2-Polyprenyl-3-Methyl-5-Hydroxy-6-Methoxy-1,4-Benzoquinone + H2O + Nadp | cytosol | - | magn:WV31_05635 | -
Tyrosine Transaminase | 2-Oxoglutarate + L-Tyrosine <=> P-Hydroxyphenylpyruvate + L-Glutamate | cytosol | - | pud:G9Q38_09985 or pcu:PC_RS00335 or odi:ODI_R1882 | -
4-Hydroxyphenylpyruvate-Dioxygenase-Rxn.E | O2 + P-Hydroxyphenylpyruvate => Homogentisate + Co2 | cytosol | - | pmad:BAY61_26685 or nsh:GXM_07207 | -
R06858 | 1-4-Dihydroxy-2-Naphthoate + Phytyl Diphosphate => Demethylphylloquinone + Co2 + Ppi + 2 H+ | cytosol | - | hhl:Halha_2023 | -
R06859 | S-Adenosyl-L-Methionine + Demethylphylloquinone => Vitamin K1 + S-Adenosyl-Homocysteine + H+ | cytosol | - | mmm:W7S_14230 or mid:MIP_04153 or pak:HMPREF0675_4999 or lls:lilo_1648 or mma:MM_2308 or mba:Mbar_A0008 or ecog:FIV45_18335 | -
MNXR105158 | 2-Octaprenyl-6-Methoxy-1,4-Benzoquinone + S-Adenosyl-L-Methionine => 2-Octaprenyl-3-Methyl-6-Methoxy-1,4-Benzoquinone + S-Adenosyl-Homocysteine + H+ | cytosol | - | mmm:W7S_14230 or mid:MIP_04153 or pak:HMPREF0675_4999 or lls:lilo_1648 or mma:MM_2308 or mba:Mbar_A0008 or ecog:FIV45_18335 | -
All-Trans-Octaprenyl-Diphosphate:4-Hydroxybenzoate 3-Octaprenyltransferase | 4-Hydroxybenzoate + Farnesylfarnesylgeraniol => 3-Octaprenyl-4-Hydroxybenzoate + Ppi + H+ | cytosol | - | hadh:FRZ61_07640 | -
Polyisopentenylpyrolinate:4-Hydroxybenzoate Nonaprenyltransferase | Polyprenyl Diphosphate + 4-Hydroxybenzoate <=> 4-Hydroxy-3-Polyprenylbenzoate + Ppi + H+ | cytosol | - | hadh:FRZ61_07640 | -
Rxn-2542.D | 2-Methyl-6-Phytylquinol + S-Adenosyl-L-Methionine => 2,3-Dimethyl-5-Phytylquinol + S-Adenosyl-Homocysteine + H+ | cytosol | - | mfo:Metfor_1715 | -
5-Enolpyruvoyl-6-Hydroxy-2-Succinylcyclohex-3-Ene-1-Carboxylate Pyruvate-Lyase [(1R,6R)-6-Hydroxy-2-Succinylcyclohexa-2,4-Diene-1-Carboxylate-Forming] | 2-Succinyl-5-Enolpyruvyl-6-Hydroxy-3-Cyclohexene-1-Carboxylate => Shchc + Pyruvate | cytosol | - | bsj:UP17_22185 | -

Genes: fer:FNB15_11380, kfl:Kfla_2724, pud:G9Q38_09985, pcu:PC_RS00335, odi:ODI_R1882, hhl:Halha_2023, pmad:BAY61_26685, nsh:GXM_07207, mmm:W7S_14230, mid:MIP_04153, pak:HMPREF0675_4999, lls:lilo_1648, mma:MM_2308, mba:Mbar_A0008, ecog:FIV45_18335, mop:Mesop_2797, ahg:AHOG_20720, sfh:SFHH103_02528, dat:HRM2_16600, bui:AX768_26185, hadh:FRZ61_07640, mfo:Metfor_1715, bsj:UP17_22185, magn:WV31_05635, bvo:Pan97_29110